modelGb1_bin20 (Angione-Lab/XTREAM-WP2-metabolic-modelling): Alternate Carbon and Nitrogen source, D Amino acids Metabolism
Organism: an organism or community that the file does not name
3 reactions.
The model file names no subsystems; reactions are grouped by the subsystem or pathway that their identifiers have in BiGG, VMH, KEGG or MetaCyc, so a group may be only a fragment of its pathway.

1. D Amino acid dehydrogenase  D met
   FAD + H2O + D-Methionine -> 2-keto-4-methylthiobutyrate + FADH2 + Ammonium  (cytosol)

2. D Amino acid dehydrogenase  pro D
   FAD + D-Proline -> 1-Pyrroline-2-carboxylate + FADH2  (cytosol)

3. Delta1 piperideine 2 carboxylate reductase
   1-Pyrroline-2-carboxylate + 2 H+ + NADPH -> NADP+ + L-Proline  (cytosol)